One subsystem of temp_beforeGIMME (diCenzo-Lab/011_2023_Soybean_FBA), a genome-scale metabolic model of an organism or community that the file does not name: 5 reactions and 9 genes.
The model file names no subsystems; reactions are grouped by the subsystem or pathway that their identifiers have in BiGG, VMH, KEGG or MetaCyc, so a group may be only a fragment of its pathway.

1. Bacteroid_ALCD19
   Bacteroid_glyc + Bacteroid_nad <-> Bacteroid_glyald + Bacteroid_h + Bacteroid_nadh  (cytosol)

2. Bacteroid_GLYCDH
   Bacteroid_glyald + Bacteroid_h2o + Bacteroid_nad -> Bacteroid_glyc__R + 2 Bacteroid_h + Bacteroid_nadh  (cytosol)
   Genes: Bacteroid_bll4784 or (Bacteroid_bll6322 or Bacteroid_bll7607 or Bacteroid_blr2816 or Bacteroid_blr3776 or Bacteroid_blr5873)

3. Bacteroid_GLYCDx
   Bacteroid_glyc + Bacteroid_nad <-> Bacteroid_dha + Bacteroid_h + Bacteroid_nadh  (cytosol)

4. Bacteroid_DHAK
   Bacteroid_atp + Bacteroid_dha -> Bacteroid_adp + Bacteroid_dhap + Bacteroid_h  (cytosol)
   Genes: Bacteroid_blr3572 and Bacteroid_blr3577

5. Bacteroid_GLYK
   Bacteroid_atp + Bacteroid_glyc -> Bacteroid_adp + Bacteroid_glyc3p + Bacteroid_h  (cytosol)
   Genes: Bacteroid_blr1410

Genes: Bacteroid_blr3572, Bacteroid_blr3577, Bacteroid_bll4784, Bacteroid_bll6322, Bacteroid_bll7607, Bacteroid_blr2816, Bacteroid_blr3776, Bacteroid_blr5873, Bacteroid_blr1410

Subsystem: bja00561